Amino sugar and nucleotide sugar metabolism in Lacticaseibacillus rhamnosus
Subsystem of Lactobacillus rhamnosus strain Lrh22 (Tjmoutinho/Lactobacillus), a genome-scale metabolic model of Lacticaseibacillus rhamnosus. It holds 15 reactions and 16 genes.
The model file names no subsystems; reactions are grouped by the subsystem or pathway that their identifiers have in BiGG, VMH, KEGG or MetaCyc, so a group may be only a fragment of its pathway.

- ATP + L-Arabinose <-> ADP + H+ + beta-L-Arabinose 1-phosphate in the cytosol. ATP:L-arabinose 1-phosphotransferase (EC 2.7.1.46), encoded by 47715_._144_._peg_._2592.
- CDPparatose <-> CDPtyvelose in the cytosol. CDP-3,6-dideoxy-D-glucose 2-epimerase (EC 5.1.3.10), encoded by 47715_._144_._peg_._734.
- N-Acetyl-D-glucosamine 6-phosphate <-> N-Acetyl-D-glucosamine1-phosphate in the cytosol. N-Acetyl-D-glucosamine 1-phosphate 1,6-phosphomutase (EC 5.4.2.3), encoded by 47715_._144_._peg_._1150.
- UTP + N-Acetyl-D-glucosamine1-phosphate <-> PPi + UDP-N-acetylglucosamine in the cytosol. UTP:N-acetyl-alpha-D-glucosamine-1-phosphate uridylyltransferase (EC 2.7.7.23), encoded by (47715_._144_._peg_._1643 and 47715_._144_._peg_._1643) or 47715_._144_._peg_._760.
- H2O + UDP-N-acetylglucosamine -> UDP + N-Acetyl-D-mannosamine in the cytosol. UDP-N-acetyl-D-glucosamine 2-epimerase (EC 3.2.1.183, 5.1.3.14), encoded by 47715_._144_._peg_._734.
- UDP-N-acetylglucosamine <-> UDP-N-acetyl-D-galactosamine in the cytosol. UDP-N-acetyl-D-glucosamine 4-epimerase (EC 5.1.3.2, 5.1.3.7), encoded by 47715_._144_._peg_._1511 or 47715_._144_._peg_._739.
- UDP-N-acetylglucosamine <-> UDP-N-acetyl-D-mannosamine in the cytosol. UDP-N-acetyl-D-glucosamine 2-epimerase (EC 5.1.3.14), encoded by 47715_._144_._peg_._734.
- UDP-N-acetylglucosamine + Phosphoenolpyruvate <-> Phosphate + UDP-N-acetylglucosamine enolpyruvate in the cytosol. Phosphoenolpyruvate:UDP-N-acetyl-D-glucosamine 1-carboxyvinyl-transferase (EC 2.5.1.7), encoded by 47715_._144_._peg_._1662.
- NADP + UDP-MurNAc <-> NADPH + H+ + UDP-N-acetylglucosamine enolpyruvate in the cytosol. UDP-N-acetylmuramate:NADP+ oxidoreductase (EC 1.1.1.158, 1.3.1.98), encoded by 47715_._144_._peg_._541.
- H2O + N-Acetyl-D-glucosamine 6-phosphate <-> Acetate + D-Glucosamine phosphate in the cytosol. N-Acetyl-D-glucosamine-6-phosphate amidohydrolase (EC 3.5.1.25), encoded by 47715_._144_._peg_._1131 or 47715_._144_._peg_._2471.
- H2O + D-Glucosamine phosphate -> NH3 + D-fructose-6-phosphate in the cytosol. D-glucosamine-6-phosphate aminohydrolase (ketol isomerizing) (EC 3.5.99.6), encoded by 47715_._144_._peg_._323.
- D-Glucosamine1-phosphate <-> D-Glucosamine phosphate in the cytosol. D-Glucosamine 1-phosphate 1,6-phosphomutase (EC 5.4.2.10), encoded by 47715_._144_._peg_._473 or 47715_._144_._peg_._556.
- UDP-glucose <-> H2O + UDP-4-oxo-6-deoxy-D-glucose in the cytosol. UDP-glucose 4,6-hydro-lyase (UDP-4-dehydro-6-deoxy-D-glucose-forming) (EC 4.2.1.76), encoded by 47715_._144_._peg_._233.
- Acetyl-CoA + D-Glucosamine1-phosphate -> CoA + H+ + N-Acetyl-D-glucosamine1-phosphate in the cytosol. Acetyl-CoA:D-glucosamine-1-phosphate N-acetyltransferase (EC 2.3.1.157), encoded by 47715_._144_._peg_._1643 and 47715_._144_._peg_._1643.
- ATP + D-Galacturonate <-> ADP + H+ + D-Galacturonate 1-phosphate in the cytosol. ATP:D-galacturonate 1-phosphotransferase (EC 2.7.1.44), encoded by 47715_._144_._peg_._2201.

Genes: 47715_._144_._peg_._2592, 47715_._144_._peg_._734, 47715_._144_._peg_._1511, 47715_._144_._peg_._739, 47715_._144_._peg_._1150, 47715_._144_._peg_._1131, 47715_._144_._peg_._2471, 47715_._144_._peg_._323, 47715_._144_._peg_._233, 47715_._144_._peg_._541, 47715_._144_._peg_._1662, 47715_._144_._peg_._1643, 47715_._144_._peg_._2201, 47715_._144_._peg_._473, 47715_._144_._peg_._556, 47715_._144_._peg_._760